Geraniol degradation in Streptococcus agalactiae FSL S3 603
Subsystem of AGORA2 Streptococcus agalactiae FSL S3 603, a genome-scale metabolic model of Streptococcus agalactiae FSL S3 603, version 2.01. It holds 3 reactions and 5 genes.

1. geranial:NAD+ oxidoreductase (GRNLOR)
   Water + Nicotinamide adenine dinucleotide + trans-Citral ⇌ Geranic acid + 2 proton + Nicotinamide adenine dinucleotide - reduced  (cytosol)
   Genes: WP_000542446.1 or SAG0030_RS120505

2. 3-hydroxy-5-methylhex-4-enoyl-CoA:NAD+ oxidoreductase (HMHOR)
   3-Hydroxy-5-methylhex-4-enoyl-CoA + Nicotinamide adenine dinucleotide ⇌ 5-Methyl-3-oxo-4-hexenoyl-CoA + proton + Nicotinamide adenine dinucleotide - reduced  (cytosol)
   Genes: SAG0030_RS118015

3. 3-hydroxy-3-(4-methylpent-3-en-1-yl)glutaryl-CoA acetate-lyase (HMPGCOAAL)
   3-Hydroxy-3-(4-methylpent-3-en-1-yl)glutaryl-CoA ⇌ 7-Methyl-3-oxo-6-octenoyl-CoA + Acetate  (cytosol)
   Genes: WP_000654092.1 or SAG0030_RS117330